AGORA2 Enterococcus faecalis T1: Vitamin B12 metabolism
Organism: Enterococcus faecalis T1
12 reactions and 2 genes.

1. adenosylcobinamide amidohydrolase, EC 3.5.1.90
   adenosyl-cobyric acid + 1-Aminopropan-2-ol <=> Adenosyl cobinamide + H2O  (cytosol)
   Genes: WP_002358005.1
   MetaNetX MNXR81558

2. Adenosyl cobinamide kinase, EC 2.7.1.156
   Adenosyl cobinamide + ATP => Adenosyl cobinamide phosphate + ADP + H+  (cytosol)
   MetaNetX MNXR81559

3. Adenosyl cobinamide phosphate guanyltransferase, EC 2.7.1.156
   Adenosyl cobinamide phosphate + GTP + H+ => Adenosine-GDP-cobinamide + Diphosphate  (cytosol)
   MetaNetX MNXR356

4. Adenosylcobalamin 5-phosphate synthase, EC 3.1.3.73
   Adenosine-GDP-cobinamide + N1-(alpha-D-ribosyl)-5,6-dimethylbenzimidazole => Adenosylcobalamin + GMP + H+  (cytosol)
   MetaNetX MNXR81563

5. Cobinamide adenyltransferase, EC 2.5.1.17
   ATP + Cobinamide + H+ <=> Adenosyl cobinamide + triphosphate(5-)  (cytosol)
   MetaNetX MNXR81868

6. Oxygen Independent coproporphyrinogen-III oxidase, EC 1.3.99.22
   2 S-Adenosyl-L-methionine + Coproporphyrinogen III => 2 CO2 + 2 5-Deoxyadenosine + 2 L-methionine + Protoporphyrinogen IX  (cytosol)
   MetaNetX MNXR1273

7. protoporphyrinogen oxidase (anaerobic), EC 1.3.3.4
   3 Fumarate + Protoporphyrinogen IX => Protoporphyrin + 3 Succinate  (cytosol)
   MetaNetX MNXR69778

8. cob(I)yrinic acid a,c-diamide adenosyltransferase, EC 2.5.1.17
   ATP + Cob(I)yrinate a,c diamide + H+ => Adenosyl cobyrinate diamide + triphosphate(5-)  (cytosol)
   Genes: 565636.4.1782_31.peg
   MetaNetX MNXR82082

9. alpha-ribazole 5-phosphate phosphatase, EC 3.1.3.-
   N1-(5-Phospho-alpha-D-ribosyl)-5,6-dimethylbenzimidazole + H2O => phosphate + N1-(alpha-D-ribosyl)-5,6-dimethylbenzimidazole  (cytosol)
   MetaNetX MNXR4671

10. uroporphyrinogen methyltransferase, EC 2.1.1.107
   2 S-Adenosyl-L-methionine + Uroporphyrinogen III => 2 S-Adenosyl-L-homocysteine + dihydrosirohydrochlorin + H+  (cytosol)
   MetaNetX MNXR5286

11. sirohydrochlorin dehydrogenase (NAD), EC 1.3.1.76, 2.1.1.107
   dihydrosirohydrochlorin + NAD+ => H+ + NADH + sirohydrochlorin  (cytosol)
   MetaNetX MNXR69898

12. sirohydrochlorin ferrochelatase, EC 2.1.1.107, 1.3.1.76, 4.99.1.4
   Fe2+ + sirohydrochlorin => 3 H+ + Siroheme  (cytosol)
   MetaNetX MNXR69900

Genes: WP_002358005.1, 565636.4.1782_31.peg